One subsystem of Diaphorobacter-nitroreducens (paromita98/RECONSTRUCTION-OF-GENOME-SCALE-METABOLIC-MODEL), a genome-scale metabolic model of Diaphorobacter nitroreducens: 82 reactions and 19 genes.

1. Butanoate:CoA ligase (AMP-forming), EC 6.2.1.3
   ATP + CoA + Butyrate => PPi + H+ + AMP + Butyryl-CoA  (cytosol)
   Genes: NZ_CP016278_1_2692444_2694141 or NZ_CP016278_1_3506630_3508318

2. Palmitate:CoA ligase (AMP-forming), EC 6.2.1.3
   ATP + CoA + Palmitate => PPi + H+ + AMP + Palmitoyl-CoA  (cytosol)
   Genes: NZ_CP016278_1_2692444_2694141 or NZ_CP016278_1_3506630_3508318

3. FACOAL140(ISO), EC 6.2.1.3
   ATP + CoA + fa1 => PPi + AMP + fa1coa  (cytosol)
   Genes: NZ_CP016278_1_2692444_2694141 or NZ_CP016278_1_3506630_3508318

4. FACOAL150(anteiso), EC 6.2.1.3
   ATP + CoA + fa4 => PPi + AMP + fa4coa  (cytosol)
   Genes: NZ_CP016278_1_2692444_2694141 or NZ_CP016278_1_3506630_3508318

5. FACOAL150(ISO), EC 6.2.1.3
   ATP + CoA + fa3 => PPi + AMP + fa3coa  (cytosol)
   Genes: NZ_CP016278_1_2692444_2694141 or NZ_CP016278_1_3506630_3508318

6. FACOAL160(ISO), EC 6.2.1.3
   ATP + CoA + fa6 => PPi + AMP + fa6coa  (cytosol)
   Genes: NZ_CP016278_1_2692444_2694141 or NZ_CP016278_1_3506630_3508318

7. FACOAL170(anteiso), EC 6.2.1.3
   ATP + CoA + fa12 => PPi + AMP + fa12coa  (cytosol)
   Genes: NZ_CP016278_1_2692444_2694141 or NZ_CP016278_1_3506630_3508318

8. FACOAL170(ISO), EC 6.2.1.3
   ATP + CoA + fa11 => PPi + AMP + fa11coa  (cytosol)
   Genes: NZ_CP016278_1_2692444_2694141 or NZ_CP016278_1_3506630_3508318

9. (3R)-3-Hydroxybutanoyl-[acyl-carrier-protein] hydro-lyase, EC 4.2.1.59, 4.2.1.58, 4.2.1.60, 4.2.1.61
   (R)-3-Hydroxybutanoyl-[acyl-carrier protein] => H2O + But-2-enoyl-[acyl-carrier protein]  (cytosol)
   Genes: NZ_CP016278_1_1669303_1668869 or NZ_CP016278_1_2683943_2683434

10. 3-hydroxyacyl-[acyl-carrier-protein] dehydratase (n-C4:0), EC 4.2.1.59, 4.2.1.58, 4.2.1.60, 4.2.1.61
   (R)-3-Hydroxyacyl-[acyl-carrier protein] <=> H2O + But-2-enoyl-[acyl-carrier protein]  (cytosol)
   Genes: NZ_CP016278_1_1669303_1668869 or NZ_CP016278_1_2683943_2683434

11. (3R)-3-Hydroxybutanoyl-[acyl-carrier-protein] hydro-lyase, EC 2.3.1.86
   D-3-Hydroxyhexanoyl-[acp] <=> H2O + (2E)-Hexenoyl-[acp]  (cytosol)
   Genes: NZ_CP016278_1_1669303_1668869 or NZ_CP016278_1_2143657_2142218 or NZ_CP016278_1_2519788_2518397 or NZ_CP016278_1_2683943_2683434 or NZ_CP016278_1_291452_293074 or NZ_CP016278_1_3121059_3119557 or NZ_CP016278_1_3744512_3746128 or NZ_CP016278_1_676449_678056

12. (3R)-3-Hydroxypalmitoyl-[acyl-carrier-protein] hydro-lyase, EC 2.3.1.86
   R-3-hydroxypalmitoyl-acyl-carrierprotein- <=> H2O + (2E)-Hexadecenoyl-[acp]  (cytosol)
   Genes: NZ_CP016278_1_1669303_1668869 or NZ_CP016278_1_2143657_2142218 or NZ_CP016278_1_2519788_2518397 or NZ_CP016278_1_2683943_2683434 or NZ_CP016278_1_291452_293074 or NZ_CP016278_1_3121059_3119557 or NZ_CP016278_1_3744512_3746128 or NZ_CP016278_1_676449_678056

13. (3R)-3-Hydroxybutanoyl-[acyl-carrier-protein] hydro-lyase, EC 2.3.1.86
   (R)-3-Hydroxyoctanoyl-[acyl-carrier protein] => H2O + (2E)-Octenoyl-[acp]  (cytosol)
   Genes: NZ_CP016278_1_1669303_1668869 or NZ_CP016278_1_2143657_2142218 or NZ_CP016278_1_2519788_2518397 or NZ_CP016278_1_2683943_2683434 or NZ_CP016278_1_291452_293074 or NZ_CP016278_1_3121059_3119557 or NZ_CP016278_1_3744512_3746128 or NZ_CP016278_1_676449_678056

14. (3R)-3-Hydroxypalmitoyl-[acyl-carrier-protein] hydro-lyase, EC 2.3.1.86
   HMA <=> H2O + (2E)-Tetradecenoyl-[acp]  (cytosol)
   Genes: NZ_CP016278_1_1669303_1668869 or NZ_CP016278_1_2143657_2142218 or NZ_CP016278_1_2519788_2518397 or NZ_CP016278_1_2683943_2683434 or NZ_CP016278_1_291452_293074 or NZ_CP016278_1_3121059_3119557 or NZ_CP016278_1_3744512_3746128 or NZ_CP016278_1_676449_678056

15. (3R)-3-Hydroxypalmitoyl-[acyl-carrier-protein]:NADP+ oxidoreductase, EC 2.3.1.86
   NADP + R-3-hydroxypalmitoyl-acyl-carrierprotein- <=> H+ + NADPH + 3-oxohexadecanoyl-acp  (cytosol)
   Genes: NZ_CP016278_1_131972_132709 or NZ_CP016278_1_2143657_2142218 or NZ_CP016278_1_2519788_2518397 or NZ_CP016278_1_291452_293074 or NZ_CP016278_1_3121059_3119557 or NZ_CP016278_1_3744512_3746128 or NZ_CP016278_1_676449_678056

16. (3R)-3-Hydroxyhexanoyl-[acyl-carrier-protein]:NADP+ oxidoreductase, EC 2.3.1.86
   NADP + D-3-Hydroxyhexanoyl-[acp] <=> H+ + NADPH + 3-Oxohexanoyl-[acp]  (cytosol)
   Genes: NZ_CP016278_1_131972_132709 or NZ_CP016278_1_2143657_2142218 or NZ_CP016278_1_2519788_2518397 or NZ_CP016278_1_291452_293074 or NZ_CP016278_1_3121059_3119557 or NZ_CP016278_1_3744512_3746128 or NZ_CP016278_1_676449_678056

17. (3R)-3-Hydroxybutanoyl-[acyl-carrier protein]:NADP+ oxidoreductase, EC 2.3.1.86
   NADP + (R)-3-Hydroxybutanoyl-[acyl-carrier protein] <=> H+ + NADPH + Acetoacetyl-ACP  (cytosol)
   Genes: NZ_CP016278_1_131972_132709 or NZ_CP016278_1_2143657_2142218 or NZ_CP016278_1_2519788_2518397 or NZ_CP016278_1_291452_293074 or NZ_CP016278_1_3121059_3119557 or NZ_CP016278_1_3744512_3746128 or NZ_CP016278_1_676449_678056

18. (3R)-3-Hydroxydodecanoyl-[acyl-carrier-protein]:NADP+ oxidoreductase, EC 2.3.1.86
   NADP + D-3-Hydroxydodecanoyl-[acp] <=> H+ + NADPH + 3-oxododecanoyl-acp  (cytosol)
   Genes: NZ_CP016278_1_131972_132709 or NZ_CP016278_1_2143657_2142218 or NZ_CP016278_1_2519788_2518397 or NZ_CP016278_1_291452_293074 or NZ_CP016278_1_3121059_3119557 or NZ_CP016278_1_3744512_3746128 or NZ_CP016278_1_676449_678056

19. (3R)-3-Hydroxyoctanoyl-[acyl-carrier-protein]:NADP+ oxidoreductase, EC 2.3.1.86
   NADP + (R)-3-Hydroxyoctanoyl-[acyl-carrier protein] <=> H+ + NADPH + 3-oxooctanoyl-acp  (cytosol)
   Genes: NZ_CP016278_1_131972_132709 or NZ_CP016278_1_2143657_2142218 or NZ_CP016278_1_2519788_2518397 or NZ_CP016278_1_291452_293074 or NZ_CP016278_1_3121059_3119557 or NZ_CP016278_1_3744512_3746128 or NZ_CP016278_1_676449_678056

20. (3R)-3-Hydroxytetradecanoyl-[acyl-carrier-protein]:NADP+ oxidoreductase, EC 2.3.1.86
   NADP + HMA <=> H+ + NADPH + 3-oxotetradecanoyl-acp  (cytosol)
   Genes: NZ_CP016278_1_131972_132709 or NZ_CP016278_1_2143657_2142218 or NZ_CP016278_1_2519788_2518397 or NZ_CP016278_1_291452_293074 or NZ_CP016278_1_3121059_3119557 or NZ_CP016278_1_3744512_3746128 or NZ_CP016278_1_676449_678056

21. Octanoyl-[acyl-carrier protein]:malonyl-[acyl-carrier-protein] C-acyltransferase (decarboxylating), EC 2.3.1.180
   H+ + Octanoyl-ACP + Malonyl-acyl-carrierprotein- => CO2 + 3-oxodecanoyl-acp + ACP  (cytosol)
   Genes: NZ_CP016278_1_129987_130961 or NZ_CP016278_1_133138_134355 or NZ_CP016278_1_1539535_1540794 or NZ_CP016278_1_2143657_2142218 or NZ_CP016278_1_2519788_2518397 or NZ_CP016278_1_2683407_2682199 or NZ_CP016278_1_291452_293074 or NZ_CP016278_1_3121059_3119557 or NZ_CP016278_1_3744512_3746128 or NZ_CP016278_1_676449_678056

22. (3R)-3-Hydroxydecanoyl-[acyl-carrier-protein]:NADP+ oxidoreductase, EC 2.3.1.86
   H+ + NADPH + 3-oxodecanoyl-acp => NADP + (R)-3-Hydroxydecanoyl-[acyl-carrier protein]  (cytosol)
   Genes: NZ_CP016278_1_131972_132709 or NZ_CP016278_1_2143657_2142218 or NZ_CP016278_1_2519788_2518397 or NZ_CP016278_1_291452_293074 or NZ_CP016278_1_3121059_3119557 or NZ_CP016278_1_3744512_3746128 or NZ_CP016278_1_676449_678056

23. (3R)-3-Hydroxybutanoyl-[acyl-carrier-protein] hydro-lyase, EC 2.3.1.86
   (R)-3-Hydroxydecanoyl-[acyl-carrier protein] <=> H2O + (2E)-Decenoyl-[acp]  (cytosol)
   Genes: NZ_CP016278_1_1669303_1668869 or NZ_CP016278_1_2143657_2142218 or NZ_CP016278_1_2519788_2518397 or NZ_CP016278_1_2683943_2683434 or NZ_CP016278_1_291452_293074 or NZ_CP016278_1_3121059_3119557 or NZ_CP016278_1_3744512_3746128 or NZ_CP016278_1_676449_678056

24. Tetradecanoyl-[acyl-carrier protein]:malonyl-[acyl-carrier-protein] C-acyltransferase (decarboxylating), EC 2.3.1.180
   H+ + Myristoyl-ACP + Malonyl-acyl-carrierprotein- => CO2 + 3-oxohexadecanoyl-acp + ACP  (cytosol)
   Genes: NZ_CP016278_1_129987_130961 or NZ_CP016278_1_133138_134355 or NZ_CP016278_1_1539535_1540794 or NZ_CP016278_1_2143657_2142218 or NZ_CP016278_1_2519788_2518397 or NZ_CP016278_1_2683407_2682199 or NZ_CP016278_1_291452_293074 or NZ_CP016278_1_3121059_3119557 or NZ_CP016278_1_3744512_3746128 or NZ_CP016278_1_676449_678056

25. dodecanoyl-[acyl-carrier-protein]:malonyl-[acyl-carrier-protein] C-acyltransferase (decarboxylating), EC 2.3.1.180
   H+ + Dodecanoyl-ACP + Malonyl-acyl-carrierprotein- => CO2 + 3-oxotetradecanoyl-acp + ACP  (cytosol)
   Genes: NZ_CP016278_1_129987_130961 or NZ_CP016278_1_133138_134355 or NZ_CP016278_1_1539535_1540794 or NZ_CP016278_1_2143657_2142218 or NZ_CP016278_1_2519788_2518397 or NZ_CP016278_1_2683407_2682199 or NZ_CP016278_1_291452_293074 or NZ_CP016278_1_3121059_3119557 or NZ_CP016278_1_3744512_3746128 or NZ_CP016278_1_676449_678056

26. butyryl-[acyl-carrier protein]:malonyl-[acyl-carrier-protein] C-acyltransferase (decarboxylating), EC 2.3.1.180
   H+ + Butyryl-ACP + Malonyl-acyl-carrierprotein- => CO2 + 3-Oxohexanoyl-[acp] + ACP  (cytosol)
   Genes: NZ_CP016278_1_129987_130961 or NZ_CP016278_1_133138_134355 or NZ_CP016278_1_1539535_1540794 or NZ_CP016278_1_2143657_2142218 or NZ_CP016278_1_2519788_2518397 or NZ_CP016278_1_2683407_2682199 or NZ_CP016278_1_291452_293074 or NZ_CP016278_1_3121059_3119557 or NZ_CP016278_1_3744512_3746128 or NZ_CP016278_1_676449_678056

27. Decanoyl-[acyl-carrier protein]:malonyl-[acyl-carrier-protein] C-acyltransferase (decarboxylating), EC 2.3.1.180
   H+ + Decanoyl-ACP + Malonyl-acyl-carrierprotein- => CO2 + 3-oxododecanoyl-acp + ACP  (cytosol)
   Genes: NZ_CP016278_1_129987_130961 or NZ_CP016278_1_133138_134355 or NZ_CP016278_1_1539535_1540794 or NZ_CP016278_1_2143657_2142218 or NZ_CP016278_1_2519788_2518397 or NZ_CP016278_1_2683407_2682199 or NZ_CP016278_1_291452_293074 or NZ_CP016278_1_3121059_3119557 or NZ_CP016278_1_3744512_3746128 or NZ_CP016278_1_676449_678056

28. hexanoyl-[acyl-carrier protein]:malonyl-[acyl-carrier-protein] C-acyltransferase (decarboxylating), EC 2.3.1.180
   H+ + Hexanoyl-ACP + Malonyl-acyl-carrierprotein- => CO2 + 3-oxooctanoyl-acp + ACP  (cytosol)
   Genes: NZ_CP016278_1_129987_130961 or NZ_CP016278_1_133138_134355 or NZ_CP016278_1_1539535_1540794 or NZ_CP016278_1_2143657_2142218 or NZ_CP016278_1_2519788_2518397 or NZ_CP016278_1_2683407_2682199 or NZ_CP016278_1_291452_293074 or NZ_CP016278_1_3121059_3119557 or NZ_CP016278_1_3744512_3746128 or NZ_CP016278_1_676449_678056

29. Dodecanoyl-[acyl-carrier-protein] hydrolase, EC 3.1.2.21
   H2O + Dodecanoyl-ACP => H+ + ACP + ddca  (cytosol)
   Genes: NZ_CP016278_1_1625384_1623642 or NZ_CP016278_1_1688778_1690583 or NZ_CP016278_1_2141521_2139230 or NZ_CP016278_1_3204459_3202159

30. acyl-coenzyme A ligase, EC 6.2.1.3
   ATP + CoA + ddca => PPi + H+ + AMP + Lauroyl-CoA  (cytosol)
   Genes: NZ_CP016278_1_2692444_2694141 or NZ_CP016278_1_3506630_3508318

31. (3R)-3-Hydroxypalmitoyl-[acyl-carrier protein] hydro-lyase, EC 4.2.1.59, 4.2.1.58, 4.2.1.60, 4.2.1.61
   R-3-hydroxypalmitoyl-acyl-carrierprotein- <=> H2O + 2-Hexadecenoyl-[acyl-carrier protein]  (cytosol)
   Genes: NZ_CP016278_1_1669303_1668869 or NZ_CP016278_1_2683943_2683434

32. 3-oxoacyl-[acyl-carrier-protein] synthase (n-C12:1), EC 2.3.1.41
   H+ + Malonyl-acyl-carrierprotein- + cis-dec-3-enoyl-[acyl-carrier protein] => CO2 + ACP + 3-oxo-cis-dodec-5-enoyl-[acyl-carrier protein]  (cytosol)
   Genes: NZ_CP016278_1_133138_134355 or NZ_CP016278_1_1539535_1540794 or NZ_CP016278_1_2683407_2682199

33. 3-oxoacyl-[acyl-carrier-protein] reductase (n-C12:1), EC 1.1.1.100
   H+ + NADPH + 3-oxo-cis-dodec-5-enoyl-[acyl-carrier protein] <=> NADP + (R)-3-hydroxy-cis-dodec-5-enoyl-[acyl-carrier protein]  (cytosol)
   Genes: NZ_CP016278_1_131972_132709

34. 3-hydroxyacyl-[acyl-carrier-protein] dehydratase (n-C12:1), EC 4.2.1.59, 4.2.1.58, 4.2.1.60, 4.2.1.61
   (R)-3-hydroxy-cis-dodec-5-enoyl-[acyl-carrier protein] => H2O + trans-3-cis-5-dodecenoyl-[acyl-carrier protein]  (cytosol)
   Genes: NZ_CP016278_1_1669303_1668869 or NZ_CP016278_1_2683943_2683434

35. 3-oxoacyl-[acyl-carrier-protein] synthase (n-C14:1), EC 2.3.1.41
   H+ + Malonyl-acyl-carrierprotein- + cis-dodec-5-enoyl-[acyl-carrier protein] => CO2 + ACP + 3-oxo-cis-myristol-7-eoyl-[acyl-carrier protein]  (cytosol)
   Genes: NZ_CP016278_1_133138_134355 or NZ_CP016278_1_1539535_1540794 or NZ_CP016278_1_2683407_2682199

36. 3-oxoacyl-[acyl-carrier-protein] reductase (n-C14:1), EC 1.1.1.100
   H+ + NADPH + 3-oxo-cis-myristol-7-eoyl-[acyl-carrier protein] <=> NADP + (R)-3-hydroxy-cis-myristol-7-eoyl-[acyl-carrier protein]  (cytosol)
   Genes: NZ_CP016278_1_131972_132709

37. 3-hydroxyacyl-[acyl-carrier-protein] dehydratase (n-C14:1), EC 4.2.1.59, 4.2.1.58, 4.2.1.60, 4.2.1.61
   (R)-3-hydroxy-cis-myristol-7-eoyl-[acyl-carrier protein] => H2O + trans-3-cis-7-myristoleoyl-[acyl-carrier protein]  (cytosol)
   Genes: NZ_CP016278_1_1669303_1668869 or NZ_CP016278_1_2683943_2683434

38. 3-oxoacyl-[acyl-carrier-protein] synthase (n-C16:1), EC 2.3.1.41
   H+ + Malonyl-acyl-carrierprotein- + Tetradecenoyl-ACP => CO2 + ACP + 3-oxo-cis-palm-9-eoyl-[acyl-carrier protein]  (cytosol)
   Genes: NZ_CP016278_1_133138_134355 or NZ_CP016278_1_1539535_1540794 or NZ_CP016278_1_2683407_2682199

39. 3-oxoacyl-[acyl-carrier-protein] reductase (n-C16:1), EC 1.1.1.100
   H+ + NADPH + 3-oxo-cis-palm-9-eoyl-[acyl-carrier protein] <=> NADP + (R)-3-hydroxy-cis-palm-9-eoyl-[acyl-carrier protein]  (cytosol)
   Genes: NZ_CP016278_1_131972_132709

40. 3-hydroxyacyl-[acyl-carrier-protein] dehydratase (n-C16:1), EC 4.2.1.59, 4.2.1.58, 4.2.1.60, 4.2.1.61
   (R)-3-hydroxy-cis-palm-9-eoyl-[acyl-carrier protein] => H2O + trans-3-cis-9-palmitoleoyl-[acyl-carrier protein]  (cytosol)
   Genes: NZ_CP016278_1_1669303_1668869 or NZ_CP016278_1_2683943_2683434

41. 3-oxoacyl-[acyl-carrier-protein] synthase (n-C18:0), EC 2.3.1.41
   H+ + Malonyl-acyl-carrierprotein- + Palmitoyl-ACP => CO2 + ACP + 3-Oxooctadecanoyl-[acyl-carrier protein]  (cytosol)
   Genes: NZ_CP016278_1_133138_134355 or NZ_CP016278_1_1539535_1540794 or NZ_CP016278_1_2683407_2682199

42. 3-oxoacyl-[acyl-carrier-protein] reductase (n-C18:0), EC 1.1.1.100
   H+ + NADPH + 3-Oxooctadecanoyl-[acyl-carrier protein] <=> NADP + R-3-Hydroxyoctadecanoyl-acyl-carrierprotein-  (cytosol)
   Genes: NZ_CP016278_1_131972_132709

43. 3-hydroxyacyl-[acyl-carrier-protein] dehydratase (n-C18:0), EC 4.2.1.59, 4.2.1.58, 4.2.1.60, 4.2.1.61
   R-3-Hydroxyoctadecanoyl-acyl-carrierprotein- => H2O + trans-octadec-2-enoyl-[acyl-carrier protein]  (cytosol)
   Genes: NZ_CP016278_1_1669303_1668869 or NZ_CP016278_1_2683943_2683434

44. 3-oxoacyl-[acyl-carrier-protein] synthase (n-C18:1), EC 2.3.1.41
   H+ + Malonyl-acyl-carrierprotein- + Hexadecenoyl-ACP => CO2 + ACP + 3-oxo-cis-vacc-11-enoyl-[acyl-carrier protein]  (cytosol)
   Genes: NZ_CP016278_1_133138_134355 or NZ_CP016278_1_1539535_1540794 or NZ_CP016278_1_2683407_2682199

45. 3-oxoacyl-[acyl-carrier-protein] reductase (n-C18:1), EC 1.1.1.100
   H+ + NADPH + 3-oxo-cis-vacc-11-enoyl-[acyl-carrier protein] <=> NADP + (R)-3-hydroxy-cis-vacc-11-enoyl-[acyl-carrier protein]  (cytosol)
   Genes: NZ_CP016278_1_131972_132709

46. 3-hydroxyacyl-[acyl-carrier-protein] dehydratase (n-C18:1), EC 4.2.1.59, 4.2.1.58, 4.2.1.60, 4.2.1.61
   (R)-3-hydroxy-cis-vacc-11-enoyl-[acyl-carrier protein] => H2O + trans-3-cis-11-vacceoyl-[acyl-carrier protein]  (cytosol)
   Genes: NZ_CP016278_1_1669303_1668869 or NZ_CP016278_1_2683943_2683434

47. fatty-acyl-ACP hydrolase, EC 3.1.2.14
   H2O + Decanoyl-ACP => H+ + ACP + Decanoate  (cytosol)

48. fatty-acid--CoA ligase (decanoate), peroxisomal, EC 6.2.1.3
   ATP + CoA + Decanoate => PPi + H+ + AMP + Decanoyl-CoA  (cytosol)
   Genes: NZ_CP016278_1_2692444_2694141 or NZ_CP016278_1_3506630_3508318

49. fatty-acyl-ACP hydrolase, EC 3.1.2.14
   H2O + Myristoyl-ACP => H+ + ACP + Myristic acid  (cytosol)

50. acyl-coenzyme A ligase, EC 6.2.1.3
   ATP + CoA + Myristic acid => PPi + H+ + AMP + Myristoyl-CoA  (cytosol)
   Genes: NZ_CP016278_1_2692444_2694141 or NZ_CP016278_1_3506630_3508318

51. fatty-acyl-ACP hydrolase, EC 3.1.2.14
   H2O + Octanoyl-ACP => H+ + ACP + octanoate  (cytosol)

52. octanoyl-CoA ligase, EC 6.2.1.3
   ATP + CoA + octanoate => PPi + H+ + AMP + Octanoyl-CoA  (cytosol)
   Genes: NZ_CP016278_1_2692444_2694141 or NZ_CP016278_1_3506630_3508318

53. fatty-acid-CoA ligase (decanoate transport via vectoral Co-A coupling), EC 6.2.1.3
   ATP [cytosol] + CoA [cytosol] + H+ [extracellular space] + Decanoate [extracellular space] => PPi [cytosol] + 2 H+ [cytosol] + AMP [cytosol] + Decanoyl-CoA [cytosol]
   Genes: NZ_CP016278_1_2692444_2694141 or NZ_CP016278_1_3506630_3508318

54. fatty-acid-CoA ligase (dodecanoate transport via vectoral Co-A coupling), EC 6.2.1.3
   ATP [cytosol] + CoA [cytosol] + H+ [extracellular space] + ddca [extracellular space] => PPi [cytosol] + 2 H+ [cytosol] + AMP [cytosol] + Lauroyl-CoA [cytosol]
   Genes: NZ_CP016278_1_2692444_2694141 or NZ_CP016278_1_3506630_3508318

55. fatty-acid-CoA ligase (tetradecanoate transport via vectoral Co-A coupling), EC 6.2.1.3
   ATP [cytosol] + CoA [cytosol] + H+ [extracellular space] + Myristic acid [extracellular space] => PPi [cytosol] + 2 H+ [cytosol] + AMP [cytosol] + Myristoyl-CoA [cytosol]
   Genes: NZ_CP016278_1_2692444_2694141 or NZ_CP016278_1_3506630_3508318

56. fatty-acid-CoA ligase (tetradecenoate transport via vectoral Co-A coupling), EC 6.2.1.3
   ATP [cytosol] + CoA [cytosol] + H+ [extracellular space] + tetradecenoate [extracellular space] => PPi [cytosol] + H+ [cytosol] + AMP [cytosol] + Tetradecenoyl-CoA [cytosol]
   Genes: NZ_CP016278_1_2692444_2694141 or NZ_CP016278_1_3506630_3508318

57. fatty-acid-CoA ligase (hexadecanoate transport via vectoral Co-A coupling), EC 6.2.1.3
   ATP [cytosol] + CoA [cytosol] + H+ [extracellular space] + Palmitate [extracellular space] => PPi [cytosol] + 2 H+ [cytosol] + AMP [cytosol] + Palmitoyl-CoA [cytosol]
   Genes: NZ_CP016278_1_2692444_2694141 or NZ_CP016278_1_3506630_3508318

58. fatty-acid-CoA ligase (hexadecenoate transport via vectoral Co-A coupling), EC 6.2.1.3
   ATP [cytosol] + CoA [cytosol] + H+ [extracellular space] + hexadecenoate [extracellular space] => PPi [cytosol] + H+ [cytosol] + AMP [cytosol] + Hexadecenoyl-CoA [cytosol]
   Genes: NZ_CP016278_1_2692444_2694141 or NZ_CP016278_1_3506630_3508318

59. fatty-acid-CoA ligase (octadecanoate transport via vectoral Co-A coupling), EC 6.2.1.3
   ATP [cytosol] + CoA [cytosol] + H+ [extracellular space] + ocdca [extracellular space] => PPi [cytosol] + 2 H+ [cytosol] + AMP [cytosol] + strcoa [cytosol]
   Genes: NZ_CP016278_1_2692444_2694141 or NZ_CP016278_1_3506630_3508318

60. fatty-acid-CoA ligase (octadecenoate transport via vectoral Co-A coupling), EC 6.2.1.3
   ATP [cytosol] + CoA [cytosol] + H+ [extracellular space] + octadecenoate [extracellular space] => PPi [cytosol] + H+ [cytosol] + AMP [cytosol] + Octadecenoyl-CoA [cytosol]
   Genes: NZ_CP016278_1_2692444_2694141 or NZ_CP016278_1_3506630_3508318

61. fatty-acid-CoA ligase (hexanoate transport via vectoral Co-A coupling), EC 6.2.1.3
   ATP [cytosol] + CoA [cytosol] + H+ [extracellular space] + Hexanoate [extracellular space] => PPi [cytosol] + 2 H+ [cytosol] + AMP [cytosol] + Hexanoyl-CoA [cytosol]
   Genes: NZ_CP016278_1_2692444_2694141 or NZ_CP016278_1_3506630_3508318

62. fatty-acid-CoA ligase (octanoate transport via vectoral Co-A coupling), EC 6.2.1.3
   ATP [cytosol] + CoA [cytosol] + H+ [extracellular space] + octanoate [extracellular space] => PPi [cytosol] + 2 H+ [cytosol] + AMP [cytosol] + Octanoyl-CoA [cytosol]
   Genes: NZ_CP016278_1_2692444_2694141 or NZ_CP016278_1_3506630_3508318

63. fatty-acid--CoA ligase (octadecynoate), EC 6.2.1.3
   ATP + CoA + octadecynoate => PPi + AMP + Octadecynoyl-CoA  (cytosol)
   Genes: NZ_CP016278_1_2692444_2694141 or NZ_CP016278_1_3506630_3508318

64. fatty-acyl-ACP hydrolase, EC 3.1.2.14
   H2O + Octadecanoyl-ACP => H+ + ACP + ocdca  (cytosol)

65. acyl-coenzyme A ligase, EC 6.2.1.3
   ATP + CoA + ocdca => PPi + H+ + AMP + strcoa  (cytosol)
   Genes: NZ_CP016278_1_2692444_2694141 or NZ_CP016278_1_3506630_3508318

66. fatty-acid--CoA ligase (Iso-C16:1), EC 6.2.1.3
   ATP + CoA + Fatty acid (Iso-C16:1) <=> PPi + H+ + AMP + Iso-C16:1 CoA  (cytosol)
   Genes: NZ_CP016278_1_2692444_2694141 or NZ_CP016278_1_3506630_3508318

67. fatty-acid--CoA ligase (anteiso-C17:1), EC 6.2.1.3
   ATP + CoA + Fatty acid (Anteiso-C17:1) <=> PPi + H+ + AMP + Anteiso-C17:1 CoA  (cytosol)
   Genes: NZ_CP016278_1_2692444_2694141 or NZ_CP016278_1_3506630_3508318

68. fatty-acid--CoA ligase (Iso-C17:1), EC 6.2.1.3
   ATP + CoA + Fatty acid (Iso-C17:1) <=> PPi + H+ + AMP + Iso-C17:1 CoA  (cytosol)
   Genes: NZ_CP016278_1_2692444_2694141 or NZ_CP016278_1_3506630_3508318

69. fatty-acid--CoA ligase (Iso-C14:0), EC 6.2.1.3
   ATP + CoA + fa1 => PPi + AMP + Iso-C14:0 CoA  (cytosol)
   Genes: NZ_CP016278_1_2692444_2694141 or NZ_CP016278_1_3506630_3508318

70. fatty-acid--CoA ligase (anteiso-C15:0), EC 6.2.1.3
   ATP + CoA + fa4 => PPi + AMP + Anteiso-C15:0 CoA  (cytosol)
   Genes: NZ_CP016278_1_2692444_2694141 or NZ_CP016278_1_3506630_3508318

71. fatty-acid--CoA ligase (Iso-C15:0), EC 6.2.1.3
   ATP + CoA + fa3 => PPi + AMP + Iso-C15:0 CoA  (cytosol)
   Genes: NZ_CP016278_1_2692444_2694141 or NZ_CP016278_1_3506630_3508318

72. fatty-acid--CoA ligase (Iso-C16:0), EC 6.2.1.3
   ATP + CoA + fa6 => PPi + AMP + Iso-C16:0 CoA  (cytosol)
   Genes: NZ_CP016278_1_2692444_2694141 or NZ_CP016278_1_3506630_3508318

73. fatty-acid--CoA ligase (Iso-C17:0), EC 6.2.1.3
   ATP + CoA + fa11 => PPi + AMP + Iso-C17:0 CoA  (cytosol)
   Genes: NZ_CP016278_1_2692444_2694141 or NZ_CP016278_1_3506630_3508318

74. acyl coa transferase (c18:1(c9)), EC 6.2.1.3
   ATP + CoA + Oleate => PPi + H+ + AMP + cis-octadec-9-enoyl-coa  (cytosol)
   Genes: NZ_CP016278_1_2692444_2694141 or NZ_CP016278_1_3506630_3508318

75. b-ketoacyl synthetase (Iso-C14:0), EC 2.3.1.41
   12 H+ + 8 NADPH + 4 Malonyl-acyl-carrierprotein- + Iso-C6:0 ACP => 4 H2O + 4 CO2 + 8 NADP + 4 ACP + Iso-C14:0 ACP  (cytosol)
   Genes: NZ_CP016278_1_133138_134355 or NZ_CP016278_1_1539535_1540794 or NZ_CP016278_1_2683407_2682199

76. b-ketoacyl synthetase (Iso-C15:0), EC 2.3.1.41
   12 H+ + 8 NADPH + 4 Malonyl-acyl-carrierprotein- + Iso-C7:0 ACP => 4 H2O + 4 CO2 + 8 NADP + 4 ACP + iso-C15:0 ACP  (cytosol)
   Genes: NZ_CP016278_1_133138_134355 or NZ_CP016278_1_1539535_1540794 or NZ_CP016278_1_2683407_2682199

77. b-ketoacyl synthetase (C15:0), EC 2.3.1.41
   15 H+ + 10 NADPH + 5 Malonyl-acyl-carrierprotein- + Fatty Acid (n-C5:0 ACP) => 5 H2O + 5 CO2 + 10 NADP + 5 ACP + pentadecanoyl-ACP (n-C15:0ACP)  (cytosol)
   Genes: NZ_CP016278_1_133138_134355 or NZ_CP016278_1_1539535_1540794 or NZ_CP016278_1_2683407_2682199

78. b-ketoacyl synthetase (Iso-C16:0), EC 2.3.1.41
   15 H+ + 10 NADPH + 5 Malonyl-acyl-carrierprotein- + Iso-C6:0 ACP => 5 H2O + 5 CO2 + 10 NADP + 5 ACP + Iso-C16:0 ACP  (cytosol)
   Genes: NZ_CP016278_1_133138_134355 or NZ_CP016278_1_1539535_1540794 or NZ_CP016278_1_2683407_2682199

79. b-ketoacyl synthetase (C17:0), EC 2.3.1.41
   18 H+ + 12 NADPH + 6 Malonyl-acyl-carrierprotein- + Fatty Acid (n-C5:0 ACP) => 6 H2O + 6 CO2 + 12 NADP + 6 ACP + heptadecanoyl-ACP (n-C17:0ACP)  (cytosol)
   Genes: NZ_CP016278_1_133138_134355 or NZ_CP016278_1_1539535_1540794 or NZ_CP016278_1_2683407_2682199

80. MALONYL-ACPDECARBOX-RXN, EC 2.3.1.41
   H+ + Malonyl-acyl-carrierprotein- => CO2 + Acetyl-ACP  (cytosol)
   Genes: NZ_CP016278_1_133138_134355 or NZ_CP016278_1_1539535_1540794 or NZ_CP016278_1_2683407_2682199

81. Acyl-[acyl-carrier-protein]:malonyl-[acyl-carrier-protein] C-acyltransferase (decarboxylating), EC 2.3.1.180
   H+ + Malonyl-acyl-carrierprotein- + Acetyl-ACP => CO2 + Acetoacetyl-ACP + ACP  (cytosol)
   Genes: NZ_CP016278_1_129987_130961 or NZ_CP016278_1_133138_134355 or NZ_CP016278_1_1539535_1540794 or NZ_CP016278_1_2143657_2142218 or NZ_CP016278_1_2519788_2518397 or NZ_CP016278_1_2683407_2682199 or NZ_CP016278_1_291452_293074 or NZ_CP016278_1_3121059_3119557 or NZ_CP016278_1_3744512_3746128 or NZ_CP016278_1_676449_678056

82. RXN-9548, EC 3.1.2.14
   H2O + Stearoyl-[acyl-carrier protein] => H+ + ACP + ocdca  (cytosol)

Genes: NZ_CP016278_1_2692444_2694141, NZ_CP016278_1_3506630_3508318, NZ_CP016278_1_1669303_1668869, NZ_CP016278_1_2683943_2683434, NZ_CP016278_1_2143657_2142218, NZ_CP016278_1_2519788_2518397, NZ_CP016278_1_291452_293074, NZ_CP016278_1_3121059_3119557, NZ_CP016278_1_3744512_3746128, NZ_CP016278_1_676449_678056, NZ_CP016278_1_131972_132709, NZ_CP016278_1_129987_130961, NZ_CP016278_1_133138_134355, NZ_CP016278_1_1539535_1540794, NZ_CP016278_1_2683407_2682199, NZ_CP016278_1_1625384_1623642, NZ_CP016278_1_1688778_1690583, NZ_CP016278_1_2141521_2139230, NZ_CP016278_1_3204459_3202159

Subsystem: stearate biosynthesis IV